Peptide metabolism in Salmonella enterica subsp enterica serovar Agona str 08 A 05
Subsystem of AGORA2 Salmonella enterica subsp enterica serovar Agona str 08 A 05, a genome-scale metabolic model of Salmonella enterica subsp enterica serovar Agona str 08 A 05, version 2.01. It holds 18 reactions and 9 genes.

- L-alanyl-L-aspartate + Water <=> L-alanine + L-aspartate in the cytosol. Hydrolysis of L-alanyl-L-aspartate (EC 3.4.11.23), encoded by (WP_001018214.1 or SA08_RS26950) or SA08_RS27155 or SA08_RS20530 or SA08_RS25330 or SA08_RS13675 or (SA08_RS16665 or WP_000133541.1) or (SA08_RS13675 or SA08_RS26650). MetaNetX MNXR63966.
- L-alanyl-L-glutamine + Water <=> L-alanine + L-glutamine in the cytosol. Hydrolysis of L-alanyl-L-glutamine (EC 3.4.11.23), encoded by (SA08_RS26950 or WP_001018214.1) or SA08_RS27155 or SA08_RS20530 or SA08_RS25330 or SA08_RS13675 or (SA08_RS16665 or WP_000133541.1) or (SA08_RS26650 or SA08_RS13675). MetaNetX MNXR63967.
- L-alanyl-L-glutamate + Water <=> L-alanine + L-glutamate in the cytosol. Hydrolysis of L-alanyl-L-glutamate (EC 3.4.11.23), encoded by (SA08_RS26950 or WP_001018214.1) or SA08_RS27155 or SA08_RS20530 or SA08_RS25330 or SA08_RS13675 or (SA08_RS16665 or WP_000133541.1) or (SA08_RS26650 or SA08_RS13675). MetaNetX MNXR46338.
- L-alanylglycine + Water <=> L-alanine + Glycine in the cytosol. Hydrolysis of L-alanylglycine (EC 3.4.11.23), encoded by (SA08_RS26950 or WP_001018214.1) or SA08_RS27155 or SA08_RS20530 or SA08_RS25330 or SA08_RS13675 or (WP_000133541.1 or SA08_RS16665) or (SA08_RS26650 or SA08_RS13675). MetaNetX MNXR63968.
- L-alanyl-L-histidine + Water <=> L-alanine + L-histidine in the cytosol. Hydrolysis of L-alanyl-L-histidine (EC 3.4.11.23), encoded by (SA08_RS26950 or WP_001018214.1) or SA08_RS27155 or SA08_RS20530 or SA08_RS25330 or SA08_RS13675 or (WP_000133541.1 or SA08_RS16665) or (SA08_RS13675 or SA08_RS26650). MetaNetX MNXR63969.
- L-alanyl-L-leucine + Water <=> L-alanine + L-leucine in the cytosol. Hydrolysis of L-alanyl-L-leucine (EC 3.4.11.23), encoded by (SA08_RS26950 or WP_001018214.1) or SA08_RS27155 or SA08_RS20530 or SA08_RS25330 or SA08_RS13675 or (SA08_RS16665 or WP_000133541.1) or (SA08_RS13675 or SA08_RS26650). MetaNetX MNXR14387.
- L-alanyl-L-threonine + Water <=> L-alanine + L-threonine in the cytosol. Hydrolysis of L-alanyl-L-threonine (EC 3.4.11.23), encoded by (WP_001018214.1 or SA08_RS26950) or SA08_RS27155 or SA08_RS20530 or SA08_RS25330 or SA08_RS13675 or (SA08_RS16665 or WP_000133541.1) or (SA08_RS13675 or SA08_RS26650). MetaNetX MNXR80879.
- Water + L-methionyl-L-alanine <=> L-alanine + L-methionine in the cytosol. Hydrolysis of L-methionyl-L-alanine (EC 3.4.11.23), encoded by (WP_001018214.1 or SA08_RS26950) or SA08_RS27155 or SA08_RS20530 or SA08_RS25330 or SA08_RS13675 or (WP_000133541.1 or SA08_RS16665) or (SA08_RS13675 or SA08_RS26650). MetaNetX MNXR80876.
- Glycyl-L-methionine + Water <=> Glycine + L-methionine in the cytosol. Hydrolysis of Glycyl-L-methionine (EC 3.4.11.23), encoded by (WP_001018214.1 or SA08_RS26950) or SA08_RS27155 or SA08_RS20530 or SA08_RS25330 or SA08_RS13675 or (WP_000133541.1 or SA08_RS16665) or (SA08_RS26650 or SA08_RS13675). MetaNetX MNXR63965.
- Glycyl-L-asparagine + Water <=> L-asparagine + Glycine in the cytosol. Hydrolysis of Glycyl-L-asparagine (EC 3.4.11.23), encoded by (SA08_RS26950 or WP_001018214.1) or SA08_RS27155 or SA08_RS20530 or SA08_RS25330 or SA08_RS13675 or (SA08_RS16665 or WP_000133541.1) or (SA08_RS13675 or SA08_RS26650). MetaNetX MNXR63971.
- Glycyl-L-aspartate + Water <=> L-aspartate + Glycine in the cytosol. Hydrolysis of Glycyl-L-aspartate (EC 3.4.11.23), encoded by (SA08_RS26950 or WP_001018214.1) or SA08_RS27155 or SA08_RS20530 or SA08_RS25330 or SA08_RS13675 or (SA08_RS16665 or WP_000133541.1) or (SA08_RS13675 or SA08_RS26650). MetaNetX MNXR63975.
- Glycyl-L-glutamine + Water <=> L-glutamine + Glycine in the cytosol. Hydrolysis of Glycyl-L-glutamine (EC 3.4.11.23), encoded by (SA08_RS26950 or WP_001018214.1) or SA08_RS27155 or SA08_RS20530 or SA08_RS25330 or SA08_RS13675 or (WP_000133541.1 or SA08_RS16665) or (SA08_RS13675 or SA08_RS26650). MetaNetX MNXR63972.
- Glycyl-L-glutamate + Water <=> L-glutamate + Glycine in the cytosol. Hydrolysis of Glycyl-L-glutamate (EC 3.4.11.23), encoded by (SA08_RS26950 or WP_001018214.1) or SA08_RS27155 or SA08_RS20530 or SA08_RS25330 or SA08_RS13675 or (WP_000133541.1 or SA08_RS16665) or (SA08_RS26650 or SA08_RS13675). MetaNetX MNXR63973.
- Glycylleucine + Water <=> Glycine + L-leucine in the cytosol. Hydrolysis of Glycylleucine (EC 3.4.11.2), encoded by (WP_001018214.1 or SA08_RS26950) or SA08_RS27155 or SA08_RS20530 or SA08_RS25330 or SA08_RS13675 or (SA08_RS16665 or WP_000133541.1) or (SA08_RS26650 or SA08_RS13675). MetaNetX MNXR100349.
- Glycylphenylalanine + Water <=> Glycine + L-phenylalanine in the cytosol. Hydrolysis of Glycylphenylalanine (EC 3.4.11.2), encoded by (SA08_RS26950 or WP_001018214.1) or SA08_RS27155 or SA08_RS20530 or SA08_RS25330 or SA08_RS13675 or (WP_000133541.1 or SA08_RS16665) or (SA08_RS26650 or SA08_RS13675). MetaNetX MNXR100357.
- Glycylproline + Water <=> Glycine + L-proline in the cytosol. Hydrolysis of Prolylglycine (EC 3.4.13.18), encoded by (SA08_RS26950 or WP_001018214.1) or SA08_RS27155 or SA08_RS20530 or SA08_RS25330 or SA08_RS13675 or (SA08_RS16665 or WP_000133541.1) or (SA08_RS26650 or SA08_RS13675). MetaNetX MNXR100360.
- Glycyl-L-tyrosine + Water <=> Glycine + L-tyrosine in the cytosol. Hydrolysis of Glycyl-L-tyrosine (EC 3.4.11.23), encoded by (WP_001018214.1 or SA08_RS26950) or SA08_RS27155 or SA08_RS20530 or SA08_RS25330 or SA08_RS13675 or (WP_000133541.1 or SA08_RS16665) or (SA08_RS26650 or SA08_RS13675). MetaNetX MNXR29607.
- Gly-Cys + Water => L-cysteine + Glycine in the cytosol. Gly-Cys aminopeptidase, encoded by (WP_001018214.1 or SA08_RS26950) or SA08_RS27155 or SA08_RS20530 or SA08_RS25330 or SA08_RS13675 or (WP_000133541.1 or SA08_RS16665) or (SA08_RS13675 or SA08_RS26650). MetaNetX MNXR29604.